AGORA2 Enterococcus faecalis B878: genome-scale metabolic model of Enterococcus faecalis B878 (version 2.01)
AGORA2 reconstructs the metabolism of human-associated microbes: drafts from KBase/ModelSEED refined with the DEMETER pipeline (Heinken et al. 2023, PMID 36658342).

The model has 1233 reactions, 1065 metabolites and 792 genes. Metabolites by compartment: cytosol 900, extracellular space 165.

Subsystems (reactions, genes):
- Exchange/demand reaction: 180, 126
- Transport, extracellular: 174, 184
- Glycerophospholipid metabolism: 155, 22
- Fatty acid synthesis: 109, 6
- Nucleotide interconversion: 71, 36
- Cell wall biosynthesis: 64, 29
- Glycolysis/gluconeogenesis: 30, 36
- Ubiquinone and other terpenoid-quinone biosynthesis: 24, 11
- Folate metabolism: 22, 16
- Pyrimidine synthesis: 22, 15
- Pentose phosphate pathway: 20, 17
- Peptide metabolism: 18, 2
- Pyruvate metabolism: 17, 23
- Pyrimidine catabolism: 16, 12
- Valine, leucine, and isoleucine metabolism: 14, 7
- Arginine and proline metabolism: 14, 19
- Purine catabolism: 12, 12
- Aminosugar metabolism: 12, 16
- Terpenoid backbone biosynthesis: 12, 6
- Vitamin B12 metabolism: 11, 1
- CoA synthesis: 11, 12
- Purine synthesis: 11, 12
- Methionine and cysteine metabolism: 11, 16
- Reactions with no subsystem: 11, 10
- Phenylalanine metabolism: 11, 15
- Fructose and mannose metabolism: 11, 9
- NAD metabolism: 11, 9
- Glycine, serine, alanine, and threonine metabolism: 10, 8
- Starch and sucrose metabolism: 10, 13
- Thiamine metabolism: 9, 10
- Galactose metabolism: 8, 13
- Lysine metabolism: 7, 6
- Pentose and glucuronate interconversions: 7, 9
- Heme synthesis: 7, 2
- Alanine and aspartate metabolism: 6, 7
- Glutamate metabolism: 6, 6
- Drug metabolism: 6, 8
- Vitamin B2 metabolism: 6, 7
- Tyrosine metabolism: 5, 6
- Squalene and cholesterol synthesis: 5, 5
- Propanoate metabolism: 4, 4
- Nucleotide salvage pathway: 4, 4
- Glutathione metabolism: 4, 4
- Citric acid cycle: 4, 6
- Cholesterol metabolism: 4, 5
- Urea cycle: 4, 1
- Fatty acid oxidation: 3, 5
- Butanoate metabolism: 3, 2
- Plant polysaccharide degradation: 3, 0
- Inositol phosphate metabolism: 3, 1
- Glyoxylate and dicarboxylate metabolism: 3, 2
- ROS detoxification: 3, 3
- Benzoate degradation: 2, 2
- Vitamin B6 metabolism: 2, 1
- Nucleotide sugar metabolism: 2, 3
- tRNA Charging: 2, 1
- Selenoamino acid metabolism: 2, 2
- Unassigned: 2, 5
- Aminobenzoate degradation: 1, 2
- Ascorbate and aldarate metabolism: 1, 1
- Beta-alanine metabolism: 1, 1
- Biotin metabolism: 1, 3
- Heparan sulfate degradation: 1, 3
- Tetrahydrobiopterin metabolism: 1, 1
- Miscellaneous: 1, 0
- Biosynthesis of siderophore group nonribosomal peptides: 1, 1
- Oxidative phosphorylation: 1, 1
- Lipoate metabolism: 1, 2
- Lipopolysaccharide biosynthesis: 1, 1
- Others: 1, 1
- Sulfur metabolism: 1, 2